Path2Models BMID000000142148: Purine metabolism
Organism: Shewanella putrefaciens (strain 200)
88 reactions and 72 genes.
The model assigns no subsystems; reactions are grouped by the KEGG pathway of their KEGG reaction, so a group may be only a fragment of its pathway. Arrows are two-way because the pipeline did not curate directions.

- pyruvate + ATP <=> H(+) + ADP + phosphoenolpyruvate in the intracellular. ATP:pyruvate 2-O-phosphotransferase (EC 2.7.1.40), encoded by Sput200_2127 or Sput200_1868 or Sput200_2266. KEGG R00200.
- H(+) + pyruvate + GTP <=> H(+) + GDP(2-) + phosphoenolpyruvate in the intracellular. GTP:pyruvate 2-O-phosphotransferase (EC 2.7.1.40), encoded by Sput200_2127 or Sput200_1868. KEGG R00430.
- thioredoxin + GDP(2-) <=> thioredoxin disulfide + H2O + dGDP in the intracellular. 2'-Deoxyguanosine 5'-diphosphate:oxidized-thioredoxin 2'-oxidoreductase (EC 1.17.4.1), encoded by Sput200_1936 or Sput200_1937. KEGG R02019.
- dGDP + ADP <=> ATP + dGMP(2-) in the intracellular. ATP:dGMP phosphotransferase (EC 2.7.4.12, 2.7.4.8), encoded by Sput200_3642. KEGG R02090.
- H2O + dGMP(2-) <=> 2'-deoxyguanosine + phosphate in the intracellular. 2'-Deoxyguanosine 5'-monophosphate phosphohydrolase (EC 3.1.3.2, 3.1.3.31, 3.1.3.5, 3.1.3.6, 3.6.1.11), encoded by Sput200_2120 or Sput200_2337 or Sput200_2798 or Sput200_2890. KEGG R01968.
- guanine + 2-deoxy-alpha-D-ribose 1-phosphate(2-) <=> 2'-deoxyguanosine + phosphate in the intracellular. Deoxyguanosine:orthophosphate ribosyltransferase (EC 2.4.2.1, 2.4.2.4), encoded by Sput200_1676 or Sput200_2962. KEGG R01969.
- H2O + dGTP(3-) <=> H(+) + triphosphate(4-) + 2'-deoxyguanosine in the intracellular. dGTP triphosphohydrolase (EC 3.1.5.1), encoded by Sput200_2121. KEGG R01856.
- H(+) + dGMP(2-) + ADP <=> ATP + 2'-deoxyguanosine in the intracellular. ATP:deoxyguanosine 5'-phosphotransferase (EC 2.7.1.113, 2.7.1.74), encoded by Sput200_2120 or Sput200_2337 or Sput200_2798 or Sput200_2890. KEGG R01967.
- H2O + dGTP(3-) <=> H(+) + diphosphate(3-) + dGMP(2-) in the intracellular. 2'-Deoxyguanosine 5'-triphosphate diphosphohydrolase (EC 3.5.4.25, 3.6.1.-, 3.6.1.19, 3.6.1.23, 3.6.1.55, 3.6.1.56), encoded by Sput200_2829. KEGG R01855.
- H2O + L-glutamine zwitterion + 5-phosphoribosyl diphosphate <=> diphosphate(3-) + 5-phosphonato-D-ribosylaminium(1-) + L-glutamate in the intracellular. 5-phosphoribosylamine:diphosphate phospho-alpha-D-ribosyltransferase (glutamate-amidating) (EC 2.4.2.14), encoded by Sput200_2460. KEGG R01072.
- H2O + 5'-xanthylate(2-) + ATP + L-glutamine zwitterion <=> 2 H(+) + diphosphate(3-) + GMP(3-) + AMP + L-glutamate in the intracellular. Xanthosine-5'-phosphate:L-glutamine amido-ligase (AMP-forming) (EC 6.3.4.1, 6.3.5.2), encoded by Sput200_2786 or Sput200_3128. KEGG R01231.
- H2O + ATP + L-glutamine zwitterion + N(2)-formyl-N(1)-(5-phospho-D-ribosyl)glycinamide(2-) <=> H(+) + 2-(Formamido)-N1-(5-prime-phosphoribosyl)acetamidine + ADP + L-glutamate + phosphate in the intracellular. 5'-Phosphoribosylformylglycinamide:L-glutamine amido-ligase (ADP-forming) (EC 6.3.5.3), encoded by Sput200_2782. KEGG R04463.
- H(+) + ATP + 2-(Formamido)-N1-(5-prime-phosphoribosyl)acetamidine <=> H(+) + 5-amino-1-(5-phosphonato-D-ribosyl)imidazol-3-ium + ADP + phosphate in the intracellular. 2-(Formamido)-N1-(5-phosphoribosyl)acetamidine cyclo-ligase (ADP-forming) (EC 6.3.3.1), encoded by Sput200_1613. KEGG R04208.
- 2 H(+) + 5-carboxylatoamino-1-(5-O-phosphonato-D-ribosyl)imidazole(3-) + ADP + phosphate <=> ATP + 5-amino-1-(5-phosphonato-D-ribosyl)imidazol-3-ium + bicarbonate in the intracellular. 5-amino-1-(5-phospho-D-ribosyl)imidazole:carbon-dioxide ligase (ADP-forming) (EC 6.3.4.18), encoded by Sput200_1040. KEGG R07404.
- 2 H(+) + diphosphate(3-) + GMP(3-) + AMP <=> NH4(+) + 5'-xanthylate(2-) + ATP in the intracellular. Xanthosine-5'-phosphate:ammonia ligase (AMP-forming) (EC 6.3.4.1, 6.3.5.2), encoded by Sput200_2786 or Sput200_3128. KEGG R01230.
- H(+) + H2O + 2'-deoxyadenosine <=> NH4(+) + 2'-deoxyinosine in the intracellular. Deoxyadenosine aminohydrolase (EC 3.5.4.17, 3.5.4.4), encoded by Sput200_0038. KEGG R02556.
- hypoxanthine + 2-deoxy-alpha-D-ribose 1-phosphate(2-) <=> phosphate + 2'-deoxyinosine in the intracellular. Deoxyinosine:orthophosphate ribosyltransferase (EC 2.4.2.1, 2.4.2.4), encoded by Sput200_1676 or Sput200_2962. KEGG R02748.
- H(+) + H2O + adenosine <=> NH4(+) + inosine in the intracellular. Adenosine aminohydrolase (EC 3.5.4.4), encoded by Sput200_0038. KEGG R01560.
- H(+) + IMP(2-) + ADP <=> ATP + inosine in the intracellular. ATP:inosine 5'-phosphotransferase (EC 2.7.1.73), encoded by Sput200_2321. KEGG R01131.
- inosine + phosphate <=> IMP(2-) + H2O in the intracellular. Inosine 5'-monophosphate phosphohydrolase (EC 3.1.3.1, 3.1.3.31, 3.1.3.5), encoded by Sput200_2120 or Sput200_2337 or Sput200_2798 or Sput200_2890. KEGG R01126.
- H(+) + IMP(2-) + L-aspartate(1-) + GTP <=> 2 H(+) + GDP(2-) + N(6)-(1,2-dicarboxylatoethyl)-AMP(4-) + phosphate in the intracellular. IMP:L-aspartate ligase (GDP-forming) (EC 6.3.4.4), encoded by Sput200_0676 or Sput200_2935. KEGG R01135.
- AMP + fumarate(2-) <=> N(6)-(1,2-dicarboxylatoethyl)-AMP(4-) in the intracellular. N6-(1,2-dicarboxyethyl)AMP AMP-lyase (fumarate-forming) (EC 4.3.2.2), encoded by Sput200_2258. KEGG R01083.
- H(+) + GMP(3-) + ATP <=> GDP(2-) + ADP in the intracellular. ATP:GMP phosphotransferase (EC 2.7.4.8), encoded by Sput200_3642. KEGG R00332.
- A 3'-phosphopolynucleotide + phosphate <=> GDP(2-) + A 3'-phosphopolynucleotide in the intracellular. polyribonucleotide:phosphate guanylyltransferase (EC 2.7.7.8), encoded by Sput200_2972. KEGG R00439.
- A 3'-phosphopolynucleotide + phosphate <=> A 3'-phosphopolynucleotide + ADP in the intracellular. polyribonucleotide:phosphate adenylyltransferase (EC 2.7.7.8), encoded by Sput200_2972. KEGG R00437.
- ATP + A 3'-phosphopolynucleotide <=> diphosphate(3-) + A 3'-phosphopolynucleotide in the intracellular. ATP:polynucleotide adenylyltransferase (EC 2.7.7.19, 2.7.7.48, 2.7.7.6), encoded by Sput200_0158 or Sput200_0159 or Sput200_0190 or Sput200_3643. KEGG R00435.
- A 3'-phosphopolynucleotide + GTP <=> diphosphate(3-) + A 3'-phosphopolynucleotide in the intracellular. GTP:RNA guanylyltransferase (DNA-directed) (EC 2.7.7.48, 2.7.7.6), encoded by Sput200_0158 or Sput200_0159 or Sput200_0190 or Sput200_3643. KEGG R00441.
- ATP <=> diphosphate(3-) + 3',5'-cyclic AMP(1-) in the intracellular. ATP diphosphate-lyase (cyclizing; 3',5'-cyclic-AMP-forming) (EC 4.6.1.1), encoded by Sput200_3214 or Sput200_3599. KEGG R00089.
- diphosphate(3-) + DNA <=> dATP + DNA in the intracellular. Deoxyadenosine 5'-triphosphate:DNA deoxynucleotidyltransferase (DNA-directed) (EC 2.7.7.7), encoded by Sput200_0002 or Sput200_0045 or Sput200_1373 or Sput200_1815 or Sput200_1896 or Sput200_2236 or Sput200_2328 or Sput200_2381 or Sput200_2879 or Sput200_3009. KEGG R00375.
- thioredoxin + ATP <=> thioredoxin disulfide + H2O + dATP in the intracellular. 2'-Deoxyadenosine 5'-triphosphate:oxydized-thioredoxin 2'-oxidoreductase (EC 1.17.4.2), encoded by Sput200_1557. KEGG R02014.
- ATP + dADP <=> dATP + ADP in the intracellular. ATP:dADP phosphotransferase (EC 2.7.4.6), encoded by Sput200_1868 or Sput200_2127. KEGG R01137.
- pyruvate + dATP <=> H(+) + dADP + phosphoenolpyruvate in the intracellular. dATP:pyruvate 2-O-phosphotransferase (EC 2.7.1.40), encoded by Sput200_2127 or Sput200_1868. KEGG R01138.
- thioredoxin + ADP <=> thioredoxin disulfide + H2O + dADP in the intracellular. 2'-Deoxyadenosine 5'-diphosphate:oxidized-thioredoxin 2'-oxidoreductase (EC 1.17.4.1), encoded by Sput200_1936 or Sput200_1937. KEGG R02017.
- dADP + ADP <=> ATP + dAMP in the intracellular. ATP:dAMP phosphotransferase (EC 2.7.4.11, 2.7.4.3), encoded by Sput200_2323. KEGG R01547.
- H2O + dAMP <=> 2'-deoxyadenosine + phosphate in the intracellular. 2'-Deoxyadenosine 5'-monophosphate phosphohydrolase (EC 3.1.3.5), encoded by Sput200_2120 or Sput200_2337 or Sput200_2798 or Sput200_2890. KEGG R02088.
- adenine + 2-deoxy-alpha-D-ribose 1-phosphate(2-) <=> 2'-deoxyadenosine + phosphate in the intracellular. Deoxyadenosine:orthophosphate ribosyltransferase (EC 2.4.2.1, 2.4.2.4), encoded by Sput200_1676 or Sput200_2962. KEGG R02557.
- H(+) + dAMP + ADP <=> ATP + 2'-deoxyadenosine in the intracellular. ATP:deoxyadenosine 5'-phosphotransferase (EC 2.7.1.74, 2.7.1.76), encoded by Sput200_2120 or Sput200_2337 or Sput200_2798 or Sput200_2890. KEGG R02089.
- thioredoxin + GTP <=> thioredoxin disulfide + H2O + dGTP(3-) in the intracellular. 2'-Deoxyguanosine 5'-triphosphate:oxydized-thioredoxin 2'-oxidoreductase (EC 1.17.4.2), encoded by Sput200_1557. KEGG R02020.
- H(+) + ATP + dGDP <=> dGTP(3-) + ADP in the intracellular. ATP:dGDP phosphotransferase (EC 2.7.4.6), encoded by Sput200_1868 or Sput200_2127. KEGG R01857.
- diphosphate(3-) + DNA <=> dGTP(3-) + DNA in the intracellular. Deoxyguanosine 5'-triphosphate:DNA deoxynucleotidyltransferase (DNA-directed) (EC 2.7.7.7), encoded by Sput200_0002 or Sput200_0045 or Sput200_1373 or Sput200_1815 or Sput200_1896 or Sput200_2236 or Sput200_2328 or Sput200_2381 or Sput200_2879 or Sput200_3009. KEGG R00376.
- pyruvate + dGTP(3-) <=> H(+) + dGDP + phosphoenolpyruvate in the intracellular. dGTP:pyruvate 2-O-phosphotransferase (EC 2.7.1.40), encoded by Sput200_2127 or Sput200_1868. KEGG R01858.
- adenine + 5-phosphoribosyl diphosphate <=> diphosphate(3-) + AMP in the intracellular. AMP:diphosphate phospho-D-ribosyltransferase (EC 2.4.2.7, 2.4.2.8), encoded by Sput200_2329. KEGG R00190.
- hypoxanthine + 5-phosphoribosyl diphosphate <=> diphosphate(3-) + IMP(2-) in the intracellular. IMP:diphosphate phospho-D-ribosyltransferase (EC 2.4.2.8), encoded by Sput200_0820. KEGG R01132.
- H(+) + NADH(2-) + 5'-xanthylate(2-) <=> IMP(2-) + H2O + NAD(+) in the intracellular. IMP:NAD+ oxidoreductase (EC 1.1.1.205), encoded by Sput200_2787. KEGG R01130.
- H2O + ITP(3-) <=> H(+) + diphosphate(3-) + IMP(2-) in the intracellular. Inosine 5'-triphosphate pyrophosphohydrolase (EC 3.6.1.-, 3.6.1.19, 3.6.1.8), encoded by Sput200_2897 or Sput200_2829. KEGG R00720.
- IMP(2-) + H2O <=> 5-formamido-1-(5-phospho-D-ribosyl)imidazole-4-carboxamide(2-) in the intracellular. IMP 1,2-hydrolase (decyclizing) (EC 2.1.2.3, 3.5.4.10), encoded by Sput200_3532. KEGG R01127.
- 10-formyltetrahydrofolate(2-) + 5-amino-1-(5-phospho-D-ribosyl)imidazole-4-carboxamide(2-) <=> 5-formamido-1-(5-phospho-D-ribosyl)imidazole-4-carboxamide(2-) + (6S)-5,6,7,8-tetrahydrofolate in the intracellular. 10-Formyltetrahydrofolate:5'-phosphoribosyl-5-amino-4-imidazolecarboxamide formyltransferase (EC 2.1.2.3), encoded by Sput200_3532 or Sput200_1000 or Sput200_1612 or Sput200_3441. KEGG R04560.
- ATP + 5-amino-1-(5-phospho-D-ribosyl)imidazole-4-carboxamide(2-) + formate <=> 5-formamido-1-(5-phospho-D-ribosyl)imidazole-4-carboxamide(2-) + ADP + phosphate in the intracellular. 5-formaminoimidazole-4-carboxamide-1-beta-D-ribofuranosyl 5'-monophosphate synthetase (EC 6.3.4.-), encoded by Sput200_3532. KEGG R06975.
- H(+) + N(2)-formyl-N(1)-(5-phospho-D-ribosyl)glycinamide(2-) + (6S)-5,6,7,8-tetrahydrofolate <=> 10-formyltetrahydrofolate(2-) + N(1)-(5-phospho-D-ribosyl)glycinamide(1-) in the intracellular. 10-Formyltetrahydrofolate:5'-phosphoribosylglycinamide formyltransferase (EC 2.1.2.2), encoded by Sput200_1000 or Sput200_1612 or Sput200_3441 or Sput200_3532. KEGG R04325.
- H(+) + N(1)-(5-phospho-D-ribosyl)glycinamide(1-) + ADP + phosphate <=> glycine + ATP + 5-phosphonato-D-ribosylaminium(1-) in the intracellular. 5-Phospho-D-ribosylamine:glycine ligase (ADP-forming) (EC 6.3.4.13), encoded by Sput200_3533. KEGG R04144.
- hypoxanthine + D-ribose 5-phosphate <=> IMP(2-) + H2O in the intracellular. 5'-Inosinate phosphoribohydrolase (EC 3.2.2.12), encoded by Sput200_0820. KEGG R01128.
- 9H-xanthine + 5-phosphoribosyl diphosphate <=> diphosphate(3-) + 5'-xanthylate(2-) in the intracellular. XMP:pyrophosphate phosphoribosyltransferase (EC 2.4.2.22, 2.4.2.8), encoded by Sput200_0820. KEGG R02142.
- guanine + 5-phosphoribosyl diphosphate <=> diphosphate(3-) + GMP(3-) in the intracellular. GMP:diphosphate 5-phospho-alpha-D-ribosyltransferase (EC 2.4.2.22, 2.4.2.7, 2.4.2.8), encoded by Sput200_0820 or Sput200_2329. KEGG R01229.
- guanosine + phosphate <=> GMP(3-) + H2O in the intracellular. Guanosine 5'-monophosphate phosphohydrolase (EC 3.1.3.1, 3.1.3.2, 3.1.3.25, 3.1.3.31, 3.1.3.5, 3.1.3.6, 3.6.1.11), encoded by Sput200_2120 or Sput200_2337 or Sput200_2798 or Sput200_2890. KEGG R01227.
- H(+) + GMP(3-) + ADP <=> ATP + guanosine in the intracellular. ATP:guanosine 5'-phosphotransferase (EC 2.7.1.73), encoded by Sput200_2321. KEGG R01228.
- guanine + alpha-D-ribose 1-phosphate(2-) <=> guanosine + phosphate in the intracellular. guanosine:phosphate alpha-D-ribosyltransferase (EC 2.4.2.1, 2.4.2.15), encoded by Sput200_1676 or Sput200_2962. KEGG R02147.
- H2O + GTP <=> H(+) + diphosphate(3-) + GMP(3-) in the intracellular. GTP diphosphohydrolase (diphosphate-forming) (EC 3.5.4.25, 3.6.1.19, 3.6.1.55, 3.6.1.8, 3.6.1.9), encoded by Sput200_2897 or Sput200_2829. KEGG R00426.
- H(+) + ATP + sulfate <=> diphosphate(3-) + adenosine 5'-phosphosulfate in the intracellular. ATP:sulfate adenylyltransferase (EC 2.7.7.4), encoded by Sput200_3151 or Sput200_3152. KEGG R00529.
- H(+) + 3'-phosphoadenosine-5'-phosphosulfate + ADP <=> adenosine 5'-phosphosulfate + ATP in the intracellular. ATP:adenylylsulfate 3'-phosphotransferase (EC 2.7.1.25), encoded by Sput200_3149 or Sput200_0408 or Sput200_1380. KEGG R00509.
- H(+) + diphosphate(3-) + 5'-xanthylate(2-) <=> XTP(3-) + H2O in the intracellular. XTP pyrophosphohydrolase (EC 3.6.1.-, 3.6.1.19), encoded by Sput200_2829. KEGG R02720.
- H2O + ATP <=> H(+) + diphosphate(3-) + AMP in the intracellular. ATP diphosphohydrolase (diphosphate-forming) (EC 3.6.1.8, 6.5.1.1, 6.5.1.3), encoded by Sput200_2897. KEGG R00087.
- dITP + H2O <=> H(+) + diphosphate(3-) + dIMP in the intracellular. 2'-Deoxyinosine-5'-triphosphate pyrophosphohydrolase (EC 3.6.1.-, 3.6.1.19), encoded by Sput200_2829. KEGG R03531.
- diphosphate(3-) + 3',5'-cyclic GMP(1-) <=> GTP in the intracellular. GTP diphosphate-lyase (cyclizing; 3',5'-cyclic-GMP-forming) (EC 4.6.1.1, 4.6.1.2), encoded by Sput200_3214 or Sput200_3599. KEGG R00434.
- 5-phosphoribosyl diphosphate + 5-amino-4-imidazolecarboxyamide <=> diphosphate(3-) + 5-amino-1-(5-phospho-D-ribosyl)imidazole-4-carboxamide(2-) in the intracellular. 1-(5'-Phosphoribosyl)-5-amino-4-imidazolecarboxamide:pyrophosphate phosphoribosyltransferase (EC 2.4.2.7), encoded by Sput200_2329. KEGG R04378.
- (2S)-2-[5-amino-1-(5-O-phosphonato-beta-D-ribosyl)imidazole-4-carboxamido]succinate <=> 5-amino-1-(5-phospho-D-ribosyl)imidazole-4-carboxamide(2-) + fumarate(2-) in the intracellular. 1-(5'-Phosphoribosyl)-5-amino-4-(N-succinocarboxamide)-imidazole AMP-lyase (EC 4.3.2.2), encoded by Sput200_2258. KEGG R04559.
- H2O + 5'-xanthylate(2-) <=> xanthosine + phosphate in the intracellular. Xanthosine 5'-phosphate phosphohydrolase (EC 3.1.3.5), encoded by Sput200_2120 or Sput200_2337 or Sput200_2798 or Sput200_2890. KEGG R02719.
- 9H-xanthine + alpha-D-ribose 1-phosphate(2-) <=> xanthosine + phosphate in the intracellular. Xanthosine:orthophosphate ribosyltransferase (EC 2.4.2.-, 2.4.2.1), encoded by Sput200_1676 or Sput200_2962. KEGG R02297.
- H(+) + GTP + ADP <=> ATP + GDP(2-) in the intracellular. ATP:GDP phosphotransferase (EC 2.7.4.6, 2.7.4.8), encoded by Sput200_1868 or Sput200_2127. KEGG R00330.
- hypoxanthine + alpha-D-ribose 1-phosphate(2-) <=> inosine + phosphate in the intracellular. inosine:phosphate alpha-D-ribosyltransferase (EC 2.4.2.1, 2.4.2.15, 2.4.2.44), encoded by Sput200_1676 or Sput200_2962. KEGG R01863.
- H(+) + AMP + 5-phosphoribosyl diphosphate <=> ATP + D-ribose 5-phosphate in the intracellular. ATP:D-ribose-5-phosphate diphosphotransferase (EC 2.7.6.1), encoded by Sput200_0788 or Sput200_2353. KEGG R01049.
- alpha-D-ribose 1-phosphate(2-) <=> D-ribose 5-phosphate in the intracellular. D-Ribose 1,5-phosphomutase (EC 5.4.2.2, 5.4.2.7), encoded by Sput200_2963 or Sput200_2109. KEGG R01057.
- H2O + ADP-D-ribose <=> 2 H(+) + AMP + D-ribose 5-phosphate in the intracellular. ADP-ribose ribophosphohydrolase (EC 3.6.1.-, 3.6.1.13, 3.6.1.21, 3.6.1.53), encoded by Sput200_0698 or Sput200_0407. KEGG R01054.
- H(+) + (2S)-2-[5-amino-1-(5-O-phosphonato-beta-D-ribosyl)imidazole-4-carboxamido]succinate + ADP + phosphate <=> ATP + L-aspartate(1-) + 5-amino-1-(5-phosphonato-D-ribosyl)imidazole-4-carboxylate in the intracellular. 1-(5-Phosphoribosyl)-5-amino-4-carboxyimidazole:L-aspartate ligase (ADP-forming) (EC 6.3.2.6), encoded by Sput200_0539. KEGG R04591.
- 5-amino-1-(5-phosphonato-D-ribosyl)imidazole-4-carboxylate <=> 5-carboxylatoamino-1-(5-O-phosphonato-D-ribosyl)imidazole(3-) in the intracellular. 5-carboxyamino-1-(5-phospho-D-ribosyl)imidazole carboxymutase (EC 5.4.99.18), encoded by Sput200_1041. KEGG R07405.
- ATP + ADP <=> ATP + ADP in the intracellular. ATP:ADP phosphatransferase (EC 2.4.2.12, 2.7.4.6, 3.6.4.10), encoded by Sput200_1868 or Sput200_2127. KEGG R00124.
- AMP + ATP <=> 2 ADP in the intracellular. ATP:AMP phosphotransferase (EC 2.7.4.3), encoded by Sput200_2323. KEGG R00127.
- H(+) + ATP + IDP <=> ITP(3-) + ADP in the intracellular. ATP:IDP phosphotransferase (EC 2.7.4.6), encoded by Sput200_1868. KEGG R00722.
- 2 H(+) + guanosine 3',5'-bis(diphosphate) + phosphate <=> H(+) + guanosine 3'-diphosphate 5'-triphosphate + H2O in the intracellular. guanosine 3'-diphosphate 5'-triphosphate 5'-phosphohydrolase (EC 3.6.1.11, 3.6.1.40), encoded by Sput200_1758 or Sput200_3569. KEGG R03409.
- H(+) + AMP + guanosine 3'-diphosphate 5'-triphosphate <=> ATP + GTP in the intracellular. ATP:GTP 3'-diphosphotransferase (EC 2.7.6.5), encoded by Sput200_2903 or Sput200_3644. KEGG R00429.
- 2 H(+) + 2 ADP <=> P(1),P(4)-bis(5'-adenosyl) tetraphosphate(4-) + H2O in the intracellular. P1,P4-bis(5'-adenosyl)-tetraphosphate nucleotidebisphosphohydrolase (EC 3.6.1.41), encoded by Sput200_0986. KEGG R00125.
- H2O + 2',3'-cyclic GMP <=> H(+) + 3'-GMP in the intracellular. 2',3'-Cyclic GMP 3'-nucleotidohydrolase (EC 3.1.4.16), encoded by Sput200_1628. KEGG R05135.
- H2O + 2',3'-cyclic AMP <=> H(+) + 3'-AMP in the intracellular. 2',3'-Cyclic AMP 3'-nucleotidohydrolase (EC 3.1.4.16), encoded by Sput200_1628. KEGG R03537.
- H2O + ATP <=> H(+) + ADP + phosphate in the intracellular. ATP phosphohydrolase (EC 3.6.3.6), encoded by Sput200_2897. KEGG R00086.
- dIDP + ATP <=> dITP + ADP in the intracellular. ATP:dIDP phosphotransferase (EC 2.7.4.6), encoded by Sput200_1868. KEGG R03530.
- H(+) + AMP + ADP <=> adenosine + ATP in the intracellular. ATP:adenosine 5'-phosphotransferase (EC 2.7.1.20, 2.7.1.74), encoded by Sput200_2120 or Sput200_2337 or Sput200_2798 or Sput200_2890. KEGG R00185.
- adenosine + phosphate <=> AMP + H2O in the intracellular. Adenosine 5'-monophosphate phosphohydrolase (EC 3.1.3.1, 3.1.3.2, 3.1.3.31, 3.1.3.5, 3.1.3.6, 3.6.1.11, 3.6.1.5, 3.6.1.9), encoded by Sput200_2120 or Sput200_2337 or Sput200_2798 or Sput200_2890. KEGG R00183.
- adenosine + phosphate <=> adenine + alpha-D-ribose 1-phosphate(2-) in the intracellular. Adenosine:phosphate alpha-D-ribosyltransferase (EC 2.4.2.1, 2.4.2.28), encoded by Sput200_1676 or Sput200_2962. KEGG R01561.
- H2O + adenosine <=> adenine + beta-D-ribose in the intracellular. Adenosine ribohydrolase (EC 3.2.2.1, 3.2.2.7, 3.2.2.8), encoded by Sput200_1676 or Sput200_2962. KEGG R01245.

Genes: Sput200_2127, Sput200_1868, Sput200_2266, Sput200_0788, Sput200_2353, Sput200_2963, Sput200_2109, Sput200_1936, Sput200_1937, Sput200_2460, Sput200_3533, Sput200_1000, Sput200_1612, Sput200_3441, Sput200_3532, Sput200_1613, Sput200_2258, Sput200_0539, Sput200_2972, Sput200_3214, Sput200_3599, Sput200_0158, Sput200_0159, Sput200_0190, Sput200_3643, Sput200_1557, Sput200_0002, Sput200_0045, Sput200_1373, Sput200_1815, Sput200_1896, Sput200_2236, Sput200_2328, Sput200_2381, Sput200_2879, Sput200_3009, Sput200_2323, Sput200_0676, Sput200_2935, Sput200_2120, Sput200_2337, Sput200_2798, Sput200_2890, Sput200_2329, Sput200_0038, Sput200_1676, Sput200_2962, Sput200_2321, Sput200_2787, Sput200_2786, Sput200_3128, Sput200_0820, Sput200_3642, Sput200_1758, Sput200_3569, Sput200_2903, Sput200_3644, Sput200_0986, Sput200_3151, Sput200_3152, Sput200_3149, Sput200_0408, Sput200_1380, Sput200_2782, Sput200_2897, Sput200_2829, Sput200_1628, Sput200_2121, Sput200_0698, Sput200_0407, Sput200_1040, Sput200_1041